colupulone and cohumulone biosynthesis in an organism or community that the file does not name
Subsystem of bin1 (pavan-kumar-s/community_modelling), a genome-scale metabolic model of an organism or community that the file does not name. It holds 3 reactions and 1 gene.

reaction | equation | compartment | EC | gene rule | PMID
Acetate:CoA ligase (AMP-forming) | ATP + CoA + Acetate -> PPi + H+ + AMP + Acetyl-CoA | cytosol | 6.2.1.1 | NODE_7_82028_80073 | -
ATP:acetate adenylyltransferase | ATP + Acetate -> PPi + Acetyl adenylate | cytosol | 6.2.1.1 | NODE_7_82028_80073 | -
acetyl adenylate:CoA acetyltransferase | CoA + Acetyl adenylate -> H+ + AMP + Acetyl-CoA | cytosol | 6.2.1.1 | NODE_7_82028_80073 | -